Folate metabolism in Salmonella enterica subsp enterica serovar Agona str 39 O 03
Subsystem of AGORA2 Salmonella enterica subsp enterica serovar Agona str 39 O 03, a genome-scale metabolic model of Salmonella enterica subsp enterica serovar Agona str 39 O 03, version 2.01. It holds 27 reactions and 30 genes.

1. 4-amino-4-deoxychorismate synthase (ADCS), EC 2.6.1.85
   chorismate + L-glutamine → 4-amino-4-deoxychorismate + L-glutamate  (cytosol)
   Genes: 1265647.3.954_21.peg or 1265647.3.972_22.peg

2. 4-aminobenzoate synthase (ADCL), EC 4.1.3.38
   4-amino-4-deoxychorismate → 4-Aminobenzoate + H+ + Pyruvate  (cytosol)
   Genes: 1265647.3.1318.peg

3. dihydropteroate synthase (DHPS), EC 2.5.1.15
   2-Amino-4-hydroxy-6-hydroxymethyl-7,8-dihydropteridine + 4-Aminobenzoate → Dihydropteroate + H2O  (cytosol)
   Genes: (SA39_RS09220 or WP_000764711.1) or WP_000445179.1

4. dihydrofolate synthase (DHFS), EC 6.3.2.12
   ATP + Dihydropteroate + L-glutamate → ADP + 7,8-Dihydrofolate + H+ + phosphate  (cytosol)
   Genes: 1265647.3.3557_11_19.peg

5. dihydrofolate reductase (DHFOR2), EC 1.5.1.3
   7,8-Dihydrofolate + NADP+ ⇌ Folate + NADPH  (cytosol)
   Genes: SA39_RS16440 or WP_000624379.1

6. Dihydrofolate Reductase (DHFR), EC 1.5.1.3
   7,8-Dihydrofolate + H+ + NADPH ⇌ NADP+ + 5,6,7,8-Tetrahydrofolate  (cytosol)
   Genes: 1265647.3.3215_12.peg

7. 5-Formyltetrahydrofolate:L-glutamate N-formiminotransferase (5MTHFGLUNFT)
   5-formyltetrahydrofolate(2-) + L-glutamate ⇌ H+ + N-Formyl-L-glutamate + 5,6,7,8-Tetrahydrofolate  (cytosol)
   Genes: WP_042846379.1 or SA39_RS23555

8. TetrahydrofolateL-glutamate gamma-ligase (ADP-forming) (FPGS_tm), EC 6.3.2.17
   ATP + L-glutamate + 5,6,7,8-Tetrahydrofolate → ADP + H+ + phosphate + Tetrahydrofolyl-[Glu](2)  (cytosol)
   Genes: 1265647.3.3557_11_19.peg

9. Glutamate formiminotransferase (EC 2.1.2.5) @ Glutamate formyltransferase (GLUFORT)
   5-Formiminotetrahydrofolate + L-glutamate ⇌ N-Formimidoyl-L-glutamate + H+ + 5,6,7,8-Tetrahydrofolate  (cytosol)
   Genes: SA39_RS23555 or WP_042846379.1

10. Glycine Cleavage System (GLYCL), EC 2.1.2.10
   Glycine + NAD+ + 5,6,7,8-Tetrahydrofolate → CO2 + 5,10-Methylenetetrahydrofolate + NADH + Ammonium  (cytosol)
   Genes: WP_000972961.1 or (WP_001028589.1 or SA39_RS03255)

11. methylenetetrahydrofolate reductase NADPH2 (METFR), EC 1.5.1.20
   5-Methyltetrahydrofolate + NADP+ ⇌ 2 H+ + 5,10-Methylenetetrahydrofolate + NADPH  (cytosol)
   Genes: SA39_RS12500 or WP_000007508.1

12. Methylenetetrahydrofolate Dehydrogenase (NADP) (MTHFD), EC 1.5.1.5
   5,10-Methylenetetrahydrofolate + NADP+ ⇌ 5,10-Methenyltetrahydrofolate + NADPH  (cytosol)
   Genes: SA39_RS01175 and SA39_RS01175

13. aminomethyltransferase (FOMETR)
   5-formyltetrahydrofolate(2-) + H+ ⇌ H2O + 5,10-Methenyltetrahydrofolate  (cytosol)
   Genes: WP_001028589.1 or SA39_RS03255

14. Methenyltetrahydrofolate Cyclohydrolase (MTHFC), EC 3.5.4.9
   H2O + 5,10-Methenyltetrahydrofolate ⇌ 10-Formyltetrahydrofolate + H+  (cytosol)
   Genes: SA39_RS01175 and SA39_RS01175

15. formyltetrahydrofolate deformylase (FTHFD), EC 3.5.1.10
   10-Formyltetrahydrofolate + H2O → Formate + H+ + 5,6,7,8-Tetrahydrofolate  (cytosol)
   Genes: SA39_RS19690 or WP_001191152.1

16. rxn03005 (THFHL)
   N2-Formyl-N1-(5-phospho-D-ribosyl)glycinamide + 2 H+ + 5,6,7,8-Tetrahydrofolate ⇌ N1-(5-Phospho-D-ribosyl)glycinamide + H2O + 5,10-Methenyltetrahydrofolate  (cytosol)
   Genes: WP_001028589.1 or SA39_RS03255

17. dihydropteroate synthase (FOLD3), EC 2.5.1.15
   2-Amino-4-hydroxy-6-hydroxymethyl-7,8-dihydropteridine diphosphate + 4-Aminobenzoate → Dihydropteroate + Diphosphate  (cytosol)
   Genes: 1265647.3.1715.peg

18. alkaline phosphatase (Dihydroneopterin) (AKP1), EC 3.1.3.1
   7,8-dihydroneopterin 3-triphosphate(4-) + 3 H2O → Dihydroneopterin + 2 H+ + 3 phosphate  (cytosol)

19. dihydroneopterin aldolase (DHNPA), EC 4.1.2.25
   Dihydroneopterin → 2-Amino-4-hydroxy-6-hydroxymethyl-7,8-dihydropteridine + glycolaldehyde  (cytosol)
   Genes: SA39_RS04355 or WP_042844881.1

20. 2-amino-4-hydroxy-6-hydroxymethyldihydropteridine diphosphokinase (HPPK), EC 2.7.6.3
   2-Amino-4-hydroxy-6-hydroxymethyl-7,8-dihydropteridine + ATP → 2-Amino-4-hydroxy-6-hydroxymethyl-7,8-dihydropteridine diphosphate + AMP + H+  (cytosol)
   Genes: 1265647.3.805.peg

21. Meso-diaminopimelate D-dehydrogenase (DAPMDH), EC 1.4.1.16
   meso-2,6-Diaminoheptanedioate + H2O + NADP+ ⇌ H+ + L-2-Amino-6-oxopimelate + NADPH + Ammonium  (cytosol)
   Genes: 1265647.3.1520.peg

22. Dihydroneopterin triphosphate pyrophosphatase (DNTPPA), EC 3.6.1.-
   7,8-dihydroneopterin 3-triphosphate(4-) + H2O → Dihydroneopterin monophosphate + H+ + Diphosphate  (cytosol)
   Genes: 1265647.3.1051_3.peg

23. 5-Formethyltetrahydrofolate Cyclo-Ligase (FTHFCL), EC 6.3.3.2
   5-formyltetrahydrofolate(2-) + ATP → ADP + 5,10-Methenyltetrahydrofolate + phosphate  (cytosol)
   Genes: (WP_006493293.1 or SA39_RS07915) or WP_001263741.1

24. GTP 7, 8-8, 9-Dihydrolase (r0120), EC 3.5.4.16
   GTP + H2O → Formamidopyrimidine nucleoside triphosphate  (cytosol)
   Genes: SA39_RS15510

25. Formamidopyrimidine Nucleoside Triphosphate 7, 8-8, 9-Dihydrolase (r0775), EC 3.5.4.16
   Formamidopyrimidine nucleoside triphosphate + H2O → 2,5-Diaminopyrimidine nucleoside triphosphate + Formate + H+  (cytosol)
   Genes: SA39_RS15510

26. GTP 7, 8-8, 9-Dihydrolase (r0777), EC 3.5.4.16
   2,5-Diaminopyrimidine nucleoside triphosphate → 2,5-Diamino-6-(5-triphosphoryl-3,4-trihydroxy-2-oxopentyl)- amino-4-oxopyrimidine  (cytosol)
   Genes: SA39_RS15510

27. 2-Amino-4-Hydroxy-6- (Erythro-1, 2, 3-Trihydroxypropyl) Dihydropteridine Triphosphate 7, 8-8, 9-Dihydrolase (r0708), EC 3.5.4.16
   7,8-dihydroneopterin 3-triphosphate(4-) + H2O → 2,5-Diamino-6-(5-triphosphoryl-3,4-trihydroxy-2-oxopentyl)- amino-4-oxopyrimidine  (cytosol)
   Genes: SA39_RS15510

Genes: WP_042846379.1, SA39_RS23555, 1265647.3.1318.peg, 1265647.3.954_21.peg, 1265647.3.972_22.peg, 1265647.3.1520.peg, SA39_RS16440, WP_000624379.1, 1265647.3.3215_12.peg, 1265647.3.3557_11_19.peg, SA39_RS04355, WP_042844881.1, SA39_RS09220, WP_000764711.1, WP_000445179.1, 1265647.3.1051_3.peg, 1265647.3.1715.peg, WP_001028589.1, SA39_RS03255, WP_006493293.1, SA39_RS07915, WP_001263741.1, SA39_RS19690, WP_001191152.1, WP_000972961.1, 1265647.3.805.peg, SA39_RS12500, WP_000007508.1, SA39_RS01175, SA39_RS15510